Fatty acid metabolism - Sciurus carolinensis (gray squirrel) (part 1 of 2)
KEGG pathway ncar01212
Organism: Sciurus carolinensis (gray squirrel) (Eukaryotes > Animals > Mammals > Rodents)
The steps and any description are KEGG's general ones. This genome's genes are matched to them by orthology.
Class: Pathway map

## Fatty acid biosynthesis, elongation (module M00083, complete in this genome)
1) Acetyl-[acyl-carrier protein] + Malonyl-[acyl-carrier protein] => Acetoacetyl-[acp]. Acetyl-[acyl-carrier protein] + Malonyl-[acyl-carrier protein] <=> Acetoacetyl-[acp] + CO2 + Acyl-carrier protein (R04355, EC 2.3.1.179, 2.3.1.85). Catalysed by fatty acid synthase, animal type: Fasn (124979686); 3-oxoacyl-[acyl-carrier-protein] synthase II: Oxsm (124968810).
2) Acetoacetyl-[acp] => (3R)-3-Hydroxybutanoyl-[acyl-carrier protein]. (3R)-3-Hydroxybutanoyl-[acyl-carrier protein] + NADP+ <=> Acetoacetyl-[acp] + NADPH + H+ (R04533, EC 2.3.1.85, 1.1.1.-). Catalysed by fatty acid synthase, animal type: Fasn; carbonyl reductase 4 / 3-oxoacyl-[acyl-carrier protein] reductase beta subunit: 124972022, Cbr4 (124983502).
3) (3R)-3-Hydroxybutanoyl-[acyl-carrier protein] => But-2-enoyl-[acyl-carrier protein]. (3R)-3-Hydroxybutanoyl-[acyl-carrier protein] <=> But-2-enoyl-[acyl-carrier protein] + H2O (R04428, EC 2.3.1.85). Catalysed by fatty acid synthase, animal type: Fasn.
4) But-2-enoyl-[acyl-carrier protein] => Butyryl-[acp]. Butyryl-[acp] + NADP+ <=> But-2-enoyl-[acyl-carrier protein] + NADPH + H+ (R04430, EC 2.3.1.85, 1.3.1.-). Catalysed by fatty acid synthase, animal type: Fasn; mitochondrial enoyl-[acyl-carrier protein] reductase / trans-2-enoyl-CoA reductase: Mecr (124967197).
5) Butyryl-[acp] + Malonyl-[acyl-carrier protein] => 3-Oxohexanoyl-[acp]. Butyryl-[acp] + Malonyl-[acyl-carrier protein] <=> 3-Oxohexanoyl-[acp] + CO2 + Acyl-carrier protein (R04952, EC 2.3.1.179, 2.3.1.85). Catalysed by fatty acid synthase, animal type: Fasn; 3-oxoacyl-[acyl-carrier-protein] synthase II: Oxsm.
6) 3-Oxohexanoyl-[acp] => (3R)-3-Hydroxyhexanoyl-[acyl-carrier protein]. (3R)-3-Hydroxyhexanoyl-[acyl-carrier protein] + NADP+ <=> 3-Oxohexanoyl-[acp] + NADPH + H+ (R04953, EC 2.3.1.85, 1.1.1.-). Catalysed by fatty acid synthase, animal type: Fasn; carbonyl reductase 4 / 3-oxoacyl-[acyl-carrier protein] reductase beta subunit: 124972022, Cbr4.
7) (3R)-3-Hydroxyhexanoyl-[acyl-carrier protein] => trans-Hex-2-enoyl-[acp]. (3R)-3-Hydroxyhexanoyl-[acyl-carrier protein] <=> trans-Hex-2-enoyl-[acp] + H2O (R04954, EC 2.3.1.85). Catalysed by fatty acid synthase, animal type: Fasn.
8) trans-Hex-2-enoyl-[acp] => Hexanoyl-[acp]. Hexanoyl-[acp] + NADP+ <=> trans-Hex-2-enoyl-[acp] + NADPH + H+ (R04956, EC 2.3.1.85, 1.3.1.-). Catalysed by fatty acid synthase, animal type: Fasn; mitochondrial enoyl-[acyl-carrier protein] reductase / trans-2-enoyl-CoA reductase: Mecr.
9) Hexanoyl-[acp] + Malonyl-[acyl-carrier protein] => 3-Oxooctanoyl-[acp]. Hexanoyl-[acp] + Malonyl-[acyl-carrier protein] <=> 3-Oxooctanoyl-[acp] + CO2 + Acyl-carrier protein (R04957, EC 2.3.1.179, 2.3.1.85). Catalysed by fatty acid synthase, animal type: Fasn; 3-oxoacyl-[acyl-carrier-protein] synthase II: Oxsm.
10) 3-Oxooctanoyl-[acp] => (3R)-3-Hydroxyoctanoyl-[acyl-carrier protein]. (3R)-3-Hydroxyoctanoyl-[acyl-carrier protein] + NADP+ <=> 3-Oxooctanoyl-[acp] + NADPH + H+ (R04536, EC 2.3.1.85, 1.1.1.-). Catalysed by fatty acid synthase, animal type: Fasn; carbonyl reductase 4 / 3-oxoacyl-[acyl-carrier protein] reductase beta subunit: 124972022, Cbr4.
11) (3R)-3-Hydroxyoctanoyl-[acyl-carrier protein] => trans-Oct-2-enoyl-[acp]. (3R)-3-Hydroxyoctanoyl-[acyl-carrier protein] <=> trans-Oct-2-enoyl-[acp] + H2O (R04537, EC 2.3.1.85). Catalysed by fatty acid synthase, animal type: Fasn.
12) trans-Oct-2-enoyl-[acp] => Octanoyl-[acp]. Octanoyl-[acp] + NADP+ <=> trans-Oct-2-enoyl-[acp] + NADPH + H+ (R04959, EC 2.3.1.85, 1.3.1.-). Catalysed by fatty acid synthase, animal type: Fasn; mitochondrial enoyl-[acyl-carrier protein] reductase / trans-2-enoyl-CoA reductase: Mecr.
13) Octanoyl-[acp] + Malonyl-[acyl-carrier protein] => 3-Oxodecanoyl-[acp]. Octanoyl-[acp] + Malonyl-[acyl-carrier protein] <=> 3-Oxodecanoyl-[acp] + CO2 + Acyl-carrier protein (R04960, EC 2.3.1.179, 2.3.1.85). Catalysed by fatty acid synthase, animal type: Fasn; 3-oxoacyl-[acyl-carrier-protein] synthase II: Oxsm.
14) 3-Oxodecanoyl-[acp] => (3R)-3-Hydroxydecanoyl-[acyl-carrier protein]. (3R)-3-Hydroxydecanoyl-[acyl-carrier protein] + NADP+ <=> 3-Oxodecanoyl-[acp] + NADPH (R04534, EC 2.3.1.85, 1.1.1.-). Catalysed by fatty acid synthase, animal type: Fasn; carbonyl reductase 4 / 3-oxoacyl-[acyl-carrier protein] reductase beta subunit: 124972022, Cbr4.
15) (3R)-3-Hydroxydecanoyl-[acyl-carrier protein] => trans-Dec-2-enoyl-[acp]. (3R)-3-Hydroxydecanoyl-[acyl-carrier protein] <=> trans-Dec-2-enoyl-[acp] + H2O (R04535, EC 2.3.1.85). Catalysed by fatty acid synthase, animal type: Fasn.
16) trans-Dec-2-enoyl-[acp] => Decanoyl-[acp]. Decanoyl-[acp] + NADP+ <=> trans-Dec-2-enoyl-[acp] + NADPH + H+ (R04962, EC 2.3.1.85, 1.3.1.-). Catalysed by fatty acid synthase, animal type: Fasn; mitochondrial enoyl-[acyl-carrier protein] reductase / trans-2-enoyl-CoA reductase: Mecr.
17) Decanoyl-[acp] + Malonyl-[acyl-carrier protein] => 3-Oxododecanoyl-[acp]. Decanoyl-[acp] + Malonyl-[acyl-carrier protein] <=> 3-Oxododecanoyl-[acp] + CO2 + Acyl-carrier protein (R04963, EC 2.3.1.179, 2.3.1.85). Catalysed by fatty acid synthase, animal type: Fasn; 3-oxoacyl-[acyl-carrier-protein] synthase II: Oxsm.
18) 3-Oxododecanoyl-[acp] => (3R)-3-Hydroxydodecanoyl-[acyl-carrier protein]. (3R)-3-Hydroxydodecanoyl-[acyl-carrier protein] + NADP+ <=> 3-Oxododecanoyl-[acp] + NADPH + H+ (R04964, EC 2.3.1.85, 1.1.1.-). Catalysed by fatty acid synthase, animal type: Fasn; carbonyl reductase 4 / 3-oxoacyl-[acyl-carrier protein] reductase beta subunit: 124972022, Cbr4.
19) (3R)-3-Hydroxydodecanoyl-[acyl-carrier protein] => trans-Dodec-2-enoyl-[acp]. (3R)-3-Hydroxydodecanoyl-[acyl-carrier protein] <=> trans-Dodec-2-enoyl-[acp] + H2O (R04965, EC 2.3.1.85). Catalysed by fatty acid synthase, animal type: Fasn.
20) trans-Dodec-2-enoyl-[acp] => Dodecanoyl-[acyl-carrier protein]. Dodecanoyl-[acyl-carrier protein] + NADP+ <=> trans-Dodec-2-enoyl-[acp] + NADPH + H+ (R04725, EC 2.3.1.85, 1.3.1.-). Catalysed by fatty acid synthase, animal type: Fasn; mitochondrial enoyl-[acyl-carrier protein] reductase / trans-2-enoyl-CoA reductase: Mecr.
21) Dodecanoyl-[acyl-carrier protein] + Malonyl-[acyl-carrier protein] => 3-Oxotetradecanoyl-[acp]. Dodecanoyl-[acyl-carrier protein] + Malonyl-[acyl-carrier protein] <=> 3-Oxotetradecanoyl-[acp] + CO2 + Acyl-carrier protein (R04726, EC 2.3.1.179, 2.3.1.85). Catalysed by fatty acid synthase, animal type: Fasn; 3-oxoacyl-[acyl-carrier-protein] synthase II: Oxsm.
22) 3-Oxotetradecanoyl-[acp] => (3R)-3-Hydroxytetradecanoyl-[acyl-carrier protein]. (3R)-3-Hydroxytetradecanoyl-[acyl-carrier protein] + NADP+ <=> 3-Oxotetradecanoyl-[acp] + NADPH + H+ (R04566, EC 2.3.1.85, 1.1.1.-). Catalysed by fatty acid synthase, animal type: Fasn; carbonyl reductase 4 / 3-oxoacyl-[acyl-carrier protein] reductase beta subunit: 124972022, Cbr4.
23) (3R)-3-Hydroxytetradecanoyl-[acyl-carrier protein] => trans-Tetradec-2-enoyl-[acp]. (3R)-3-Hydroxytetradecanoyl-[acyl-carrier protein] <=> trans-Tetradec-2-enoyl-[acp] + H2O (R04568, EC 2.3.1.85). Catalysed by fatty acid synthase, animal type: Fasn.
24) trans-Tetradec-2-enoyl-[acp] => Tetradecanoyl-[acp]. Tetradecanoyl-[acp] + NADP+ <=> trans-Tetradec-2-enoyl-[acp] + NADPH + H+ (R04967, EC 2.3.1.85, 1.3.1.-). Catalysed by fatty acid synthase, animal type: Fasn; mitochondrial enoyl-[acyl-carrier protein] reductase / trans-2-enoyl-CoA reductase: Mecr.
25) Tetradecanoyl-[acp] + Malonyl-[acyl-carrier protein] => 3-Oxohexadecanoyl-[acp]. Tetradecanoyl-[acp] + Malonyl-[acyl-carrier protein] <=> 3-Oxohexadecanoyl-[acp] + CO2 + Acyl-carrier protein (R04968, EC 2.3.1.179, 2.3.1.85). Catalysed by fatty acid synthase, animal type: Fasn; 3-oxoacyl-[acyl-carrier-protein] synthase II: Oxsm.
26) 3-Oxohexadecanoyl-[acp] => (3R)-3-Hydroxypalmitoyl-[acyl-carrier protein]. (3R)-3-Hydroxypalmitoyl-[acyl-carrier protein] + NADP+ <=> 3-Oxohexadecanoyl-[acp] + NADPH + H+ (R04543, EC 2.3.1.85, 1.1.1.-). Catalysed by fatty acid synthase, animal type: Fasn; carbonyl reductase 4 / 3-oxoacyl-[acyl-carrier protein] reductase beta subunit: 124972022, Cbr4.
27) (3R)-3-Hydroxypalmitoyl-[acyl-carrier protein] => trans-Hexadec-2-enoyl-[acp]. (3R)-3-Hydroxypalmitoyl-[acyl-carrier protein] <=> trans-Hexadec-2-enoyl-[acp] + H2O (R04544, EC 2.3.1.85). Catalysed by fatty acid synthase, animal type: Fasn.
28) trans-Hexadec-2-enoyl-[acp] => Hexadecanoyl-[acp]. Hexadecanoyl-[acp] + NADP+ <=> trans-Hexadec-2-enoyl-[acp] + NADPH + H+ (R04970, EC 2.3.1.85, 1.3.1.-). Catalysed by fatty acid synthase, animal type: Fasn; mitochondrial enoyl-[acyl-carrier protein] reductase / trans-2-enoyl-CoA reductase: Mecr.

## beta-Oxidation (module M00087, complete in this genome)
1) Palmitoyl-CoA => trans-Hexadec-2-enoyl-CoA. Palmitoyl-CoA + FAD <=> trans-Hexadec-2-enoyl-CoA + FADH2 (R01279, EC 1.3.3.6, 1.3.8.7, 1.3.8.8, 1.3.8.9). Catalysed by acyl-CoA oxidase: Acox1 (124980496), Acox3 (124994493); acyl-CoA dehydrogenase: Acadm (124988574); long-chain-acyl-CoA dehydrogenase: Acadl (124980410); very long chain acyl-CoA dehydrogenase: Acadvl (124981031).
2) trans-Hexadec-2-enoyl-CoA <=> (S)-3-Hydroxyhexadecanoyl-CoA. (S)-3-Hydroxyhexadecanoyl-CoA <=> trans-Hexadec-2-enoyl-CoA + H2O (R04738, EC 4.2.1.17). Catalysed by enoyl-CoA hydratase: Echs1 (124974928); enoyl-CoA hydratase / 3-hydroxyacyl-CoA dehydrogenase / 3,2-trans-enoyl-CoA isomerase: Ehhadh (124992302), 124993621; enoyl-CoA hydratase / long-chain 3-hydroxyacyl-CoA dehydrogenase: Hadha (124963689).
3) (S)-3-Hydroxyhexadecanoyl-CoA <=> 3-Oxopalmitoyl-CoA. (S)-3-Hydroxyhexadecanoyl-CoA + NAD+ <=> 3-Oxopalmitoyl-CoA + NADH + H+ (R04737, EC 1.1.1.211, 1.1.1.35). Catalysed by 3-hydroxyacyl-CoA dehydrogenase: Hadh (124995019); enoyl-CoA hydratase / 3-hydroxyacyl-CoA dehydrogenase / 3,2-trans-enoyl-CoA isomerase: Ehhadh, 124993621; enoyl-CoA hydratase / long-chain 3-hydroxyacyl-CoA dehydrogenase: Hadha.
4) 3-Oxopalmitoyl-CoA <=> Tetradecanoyl-CoA + Acetyl-CoA. Tetradecanoyl-CoA + Acetyl-CoA <=> CoA + 3-Oxopalmitoyl-CoA (R03991, EC 2.3.1.16). Catalysed by acetyl-CoA acyltransferase 2: Acaa2 (124965793); acetyl-CoA acyltransferase: Hadhb (124963690); acetyl-CoA acyltransferase 1: Acaa1 (124968529), 124968830.
5) Tetradecanoyl-CoA => trans-Tetradec-2-enoyl-CoA. Tetradecanoyl-CoA + FAD <=> trans-Tetradec-2-enoyl-CoA + FADH2 (R03990, EC 1.3.3.6, 1.3.8.7, 1.3.8.8, 1.3.8.9). Catalysed by acyl-CoA oxidase: Acox1, Acox3; acyl-CoA dehydrogenase: Acadm; long-chain-acyl-CoA dehydrogenase: Acadl; very long chain acyl-CoA dehydrogenase: Acadvl.
6) trans-Tetradec-2-enoyl-CoA <=> (S)-3-Hydroxytetradecanoyl-CoA. (S)-3-Hydroxytetradecanoyl-CoA <=> trans-Tetradec-2-enoyl-CoA + H2O (R04740, EC 4.2.1.17). Catalysed by enoyl-CoA hydratase: Echs1; enoyl-CoA hydratase / 3-hydroxyacyl-CoA dehydrogenase / 3,2-trans-enoyl-CoA isomerase: Ehhadh, 124993621; enoyl-CoA hydratase / long-chain 3-hydroxyacyl-CoA dehydrogenase: Hadha.
7) (S)-3-Hydroxytetradecanoyl-CoA <=> 3-Oxotetradecanoyl-CoA. (S)-3-Hydroxytetradecanoyl-CoA + NAD+ <=> 3-Oxotetradecanoyl-CoA + NADH (R04739, EC 1.1.1.211, 1.1.1.35). Catalysed by 3-hydroxyacyl-CoA dehydrogenase: Hadh; enoyl-CoA hydratase / 3-hydroxyacyl-CoA dehydrogenase / 3,2-trans-enoyl-CoA isomerase: Ehhadh, 124993621; enoyl-CoA hydratase / long-chain 3-hydroxyacyl-CoA dehydrogenase: Hadha.
8) 3-Oxotetradecanoyl-CoA <=> Lauroyl-CoA + Acetyl-CoA. Lauroyl-CoA + Acetyl-CoA <=> CoA + 3-Oxotetradecanoyl-CoA (R03858, EC 2.3.1.16). Catalysed by acetyl-CoA acyltransferase 2: Acaa2; acetyl-CoA acyltransferase: Hadhb; acetyl-CoA acyltransferase 1: Acaa1, 124968830.
9) Lauroyl-CoA => 2-trans-Dodecenoyl-CoA. Lauroyl-CoA + FAD <=> 2-trans-Dodecenoyl-CoA + FADH2 (R03857, EC 1.3.3.6, 1.3.8.7, 1.3.8.8). Catalysed by acyl-CoA oxidase: Acox1, Acox3; acyl-CoA dehydrogenase: Acadm; long-chain-acyl-CoA dehydrogenase: Acadl.
10) 2-trans-Dodecenoyl-CoA <=> (S)-3-Hydroxydodecanoyl-CoA. (S)-3-Hydroxydodecanoyl-CoA <=> 2-trans-Dodecenoyl-CoA + H2O (R04170, EC 4.2.1.17). Catalysed by enoyl-CoA hydratase: Echs1; enoyl-CoA hydratase / 3-hydroxyacyl-CoA dehydrogenase / 3,2-trans-enoyl-CoA isomerase: Ehhadh, 124993621; enoyl-CoA hydratase / long-chain 3-hydroxyacyl-CoA dehydrogenase: Hadha.
11) (S)-3-Hydroxydodecanoyl-CoA <=> 3-Oxododecanoyl-CoA. (S)-3-Hydroxydodecanoyl-CoA + NAD+ <=> 3-Oxododecanoyl-CoA + NADH + H+ (R04741, EC 1.1.1.211, 1.1.1.35). Catalysed by 3-hydroxyacyl-CoA dehydrogenase: Hadh; enoyl-CoA hydratase / 3-hydroxyacyl-CoA dehydrogenase / 3,2-trans-enoyl-CoA isomerase: Ehhadh, 124993621; enoyl-CoA hydratase / long-chain 3-hydroxyacyl-CoA dehydrogenase: Hadha.
12) 3-Oxododecanoyl-CoA <=> Decanoyl-CoA + Acetyl-CoA. Decanoyl-CoA + Acetyl-CoA <=> CoA + 3-Oxododecanoyl-CoA (R04742, EC 2.3.1.16). Catalysed by acetyl-CoA acyltransferase 2: Acaa2; acetyl-CoA acyltransferase: Hadhb; acetyl-CoA acyltransferase 1: Acaa1, 124968830.
13) Decanoyl-CoA => trans-Dec-2-enoyl-CoA. Decanoyl-CoA + FAD <=> trans-Dec-2-enoyl-CoA + FADH2 (R04754, EC 1.3.3.6, 1.3.8.7, 1.3.8.8). Catalysed by acyl-CoA oxidase: Acox1, Acox3; acyl-CoA dehydrogenase: Acadm; long-chain-acyl-CoA dehydrogenase: Acadl.
14) trans-Dec-2-enoyl-CoA <=> (S)-Hydroxydecanoyl-CoA. (S)-Hydroxydecanoyl-CoA <=> trans-Dec-2-enoyl-CoA + H2O (R04744, EC 4.2.1.17). Catalysed by enoyl-CoA hydratase: Echs1; enoyl-CoA hydratase / 3-hydroxyacyl-CoA dehydrogenase / 3,2-trans-enoyl-CoA isomerase: Ehhadh, 124993621; enoyl-CoA hydratase / long-chain 3-hydroxyacyl-CoA dehydrogenase: Hadha.
15) (S)-Hydroxydecanoyl-CoA <=> 3-Oxodecanoyl-CoA. (S)-Hydroxydecanoyl-CoA + NAD+ <=> 3-Oxodecanoyl-CoA + NADH + H+ (R04743, EC 1.1.1.211, 1.1.1.35). Catalysed by 3-hydroxyacyl-CoA dehydrogenase: Hadh; enoyl-CoA hydratase / 3-hydroxyacyl-CoA dehydrogenase / 3,2-trans-enoyl-CoA isomerase: Ehhadh, 124993621; enoyl-CoA hydratase / long-chain 3-hydroxyacyl-CoA dehydrogenase: Hadha.
16) 3-Oxodecanoyl-CoA <=> Octanoyl-CoA + Acetyl-CoA. Octanoyl-CoA + Acetyl-CoA <=> CoA + 3-Oxodecanoyl-CoA (R03778, EC 2.3.1.16). Catalysed by acetyl-CoA acyltransferase 2: Acaa2; acetyl-CoA acyltransferase: Hadhb; acetyl-CoA acyltransferase 1: Acaa1, 124968830.
17) Octanoyl-CoA => trans-Oct-2-enoyl-CoA. Octanoyl-CoA + FAD <=> trans-Oct-2-enoyl-CoA + FADH2 (R03777, EC 1.3.3.6, 1.3.8.7, 1.3.8.8). Catalysed by acyl-CoA oxidase: Acox1, Acox3; acyl-CoA dehydrogenase: Acadm; long-chain-acyl-CoA dehydrogenase: Acadl.
18) trans-Oct-2-enoyl-CoA <=> (S)-3-Hydroxyoctanoyl-CoA. (S)-3-Hydroxyoctanoyl-CoA <=> trans-Oct-2-enoyl-CoA + H2O (R04746, EC 4.2.1.17). Catalysed by enoyl-CoA hydratase: Echs1; enoyl-CoA hydratase / 3-hydroxyacyl-CoA dehydrogenase / 3,2-trans-enoyl-CoA isomerase: Ehhadh, 124993621; enoyl-CoA hydratase / long-chain 3-hydroxyacyl-CoA dehydrogenase: Hadha.
19) (S)-3-Hydroxyoctanoyl-CoA <=> 3-Oxooctanoyl-CoA. (S)-3-Hydroxyoctanoyl-CoA + NAD+ <=> 3-Oxooctanoyl-CoA + NADH + H+ (R04745, EC 1.1.1.211, 1.1.1.35). Catalysed by 3-hydroxyacyl-CoA dehydrogenase: Hadh; enoyl-CoA hydratase / 3-hydroxyacyl-CoA dehydrogenase / 3,2-trans-enoyl-CoA isomerase: Ehhadh, 124993621; enoyl-CoA hydratase / long-chain 3-hydroxyacyl-CoA dehydrogenase: Hadha.
20) 3-Oxooctanoyl-CoA <=> Hexanoyl-CoA + Acetyl-CoA. Hexanoyl-CoA + Acetyl-CoA <=> CoA + 3-Oxooctanoyl-CoA (R04747, EC 2.3.1.16). Catalysed by acetyl-CoA acyltransferase 2: Acaa2; acetyl-CoA acyltransferase: Hadhb; acetyl-CoA acyltransferase 1: Acaa1, 124968830.
21) Hexanoyl-CoA => trans-Hex-2-enoyl-CoA. Hexanoyl-CoA + FAD <=> trans-Hex-2-enoyl-CoA + FADH2 (R04751, EC 1.3.3.6, 1.3.8.1, 1.3.8.5, 1.3.8.7, 1.3.8.8). Catalysed by acyl-CoA oxidase: Acox1, Acox3; butyryl-CoA dehydrogenase: Acads (124990885); acyl-CoA dehydrogenase: Acadm; long-chain-acyl-CoA dehydrogenase: Acadl; short-chain 2-methylacyl-CoA dehydrogenase: Acadsb (124985276).
22) trans-Hex-2-enoyl-CoA <=> (S)-Hydroxyhexanoyl-CoA. (S)-Hydroxyhexanoyl-CoA <=> trans-Hex-2-enoyl-CoA + H2O (R04749, EC 4.2.1.17). Catalysed by enoyl-CoA hydratase: Echs1; enoyl-CoA hydratase / 3-hydroxyacyl-CoA dehydrogenase / 3,2-trans-enoyl-CoA isomerase: Ehhadh, 124993621; enoyl-CoA hydratase / long-chain 3-hydroxyacyl-CoA dehydrogenase: Hadha.
23) (S)-Hydroxyhexanoyl-CoA <=> 3-Oxohexanoyl-CoA. (S)-Hydroxyhexanoyl-CoA + NAD+ <=> 3-Oxohexanoyl-CoA + NADH + H+ (R04748, EC 1.1.1.211, 1.1.1.35). Catalysed by 3-hydroxyacyl-CoA dehydrogenase: Hadh; enoyl-CoA hydratase / 3-hydroxyacyl-CoA dehydrogenase / 3,2-trans-enoyl-CoA isomerase: Ehhadh, 124993621; enoyl-CoA hydratase / long-chain 3-hydroxyacyl-CoA dehydrogenase: Hadha.
24) 3-Oxohexanoyl-CoA <=> Butanoyl-CoA + Acetyl-CoA. Acetyl-CoA + Butanoyl-CoA <=> CoA + 3-Oxohexanoyl-CoA (R01177, EC 2.3.1.16, 2.3.1.9). Catalysed by acetyl-CoA C-acetyltransferase: Acat1 (124960419), Acat2 (124988923); acetyl-CoA acyltransferase 2: Acaa2; acetyl-CoA acyltransferase: Hadhb; acetyl-CoA acyltransferase 1: Acaa1, 124968830.
